model_aferrooxidans_tese (ruirnunes/MicrobialCommunity): Lysine biosynthesis
Organism: an organism or community that the file does not name
15 reactions and 15 genes.

1. L-Aspartate 4-semialdehyde + Orthophosphate + NADP+ <=> 4-Phospho-L-aspartate + NADPH + H+, EC 1.2.1.11
   NADP+ + L-Aspartate 4-semialdehyde + Orthophosphate <=> NADPH + H+ + 4-Phospho-L-aspartate  (cytoplasmic)
   Genes: Afer_0112

2. L-Aspartate 4-semialdehyde + NADPH + H+ => L-Homoserine + NADP+, EC 1.1.1.3
   NADPH + L-Aspartate 4-semialdehyde + H+ => L-Homoserine + NADP+  (cytoplasmic)
   Genes: Afer_1813

3. L-Aspartate 4-semialdehyde + NADH + H+ => L-Homoserine + NAD+, EC 1.1.1.3
   L-Aspartate 4-semialdehyde + NADH + H+ => L-Homoserine + NAD+  (cytoplasmic)
   Genes: Afer_1813

4. L-Aspartate 4-semialdehyde + Pyruvate => (2S,4S)-4-Hydroxy-2,3,4,5-tetrahydrodipicolinate + H2O, EC 4.3.3.7
   L-Aspartate 4-semialdehyde + Pyruvate => (2S,4S)-4-Hydroxy-2,3,4,5-tetrahydrodipicolinate + H2O  (cytoplasmic)
   Genes: Afer_0646

5. (2S,4S)-4-Hydroxy-2,3,4,5-tetrahydrodipicolinate + NADPH + H+ => 2,3,4,5-Tetrahydrodipicolinate + NADP+ + H2O, EC 1.17.1.8
   (2S,4S)-4-Hydroxy-2,3,4,5-tetrahydrodipicolinate + NADPH + H+ => NADP+ + 2,3,4,5-Tetrahydrodipicolinate + H2O  (cytoplasmic)
   Genes: Afer_0645

6. Succinyl-CoA + 2,3,4,5-Tetrahydrodipicolinate + H2O => CoA + N-Succinyl-2-L-amino-6-oxoheptanedioate, EC 2.3.1.117
   Succinyl-CoA + 2,3,4,5-Tetrahydrodipicolinate + H2O => CoA + N-Succinyl-2-L-amino-6-oxoheptanedioate  (cytoplasmic)
   Genes: Afer_0660

7. N-Succinyl-2-L-amino-6-oxoheptanedioate + L-Glutamate => N-Succinyl-LL-2,6-diaminoheptanedioate + 2-Oxoglutarate, EC 2.6.1.17
   L-Glutamate + N-Succinyl-2-L-amino-6-oxoheptanedioate => N-Succinyl-LL-2,6-diaminoheptanedioate + 2-Oxoglutarate  (cytoplasmic)
   Genes: Afer_1935

8. LL-2,6-Diaminoheptanedioate + 2-Oxoglutarate <=> 2,3,4,5-Tetrahydrodipicolinate + L-Glutamate + H2O, EC 2.6.1.83
   LL-2,6-Diaminoheptanedioate + 2-Oxoglutarate <=> 2,3,4,5-Tetrahydrodipicolinate + L-Glutamate + H2O  (cytoplasmic)
   Genes: Afer_0939 or Afer_0659

9. N-Succinyl-LL-2,6-diaminoheptanedioate + H2O => Succinate + LL-2,6-Diaminoheptanedioate, EC 3.5.1.18
   N-Succinyl-LL-2,6-diaminoheptanedioate + H2O => Succinate + LL-2,6-Diaminoheptanedioate  (cytoplasmic)
   Genes: Afer_0661

10. LL-2,6-Diaminoheptanedioate <=> meso-2,6-Diaminoheptanedioate, EC 5.1.1.7
   LL-2,6-Diaminoheptanedioate <=> meso-2,6-Diaminoheptanedioate  (cytoplasmic)
   Genes: Afer_0657

11. ATP + UDP-N-acetylmuramoyl-L-alanyl-D-glutamate + meso-2,6-Diaminoheptanedioate => ADP + Orthophosphate + UDP-N-acetylmuramoyl-L-alanyl-gamma-D-glutamyl-meso-2,6-diaminopimelate, EC 6.3.2.13
   UDP-N-acetylmuramoyl-L-alanyl-D-glutamate + ATP + meso-2,6-Diaminoheptanedioate => ADP + UDP-N-acetylmuramoyl-L-alanyl-gamma-D-glutamyl-meso-2,6-diaminopimelate + Orthophosphate  (cytoplasmic)
   Genes: Afer_1249 or Afer_1816

12. ATP + UDP-N-acetylmuramoyl-L-alanyl-gamma-D-glutamyl-meso-2,6-diaminopimelate + D-Alanyl-D-alanine => ADP + Orthophosphate + UDP-N-acetylmuramoyl-L-alanyl-D-glutamyl-6-carboxy-L-lysyl-D-alanyl-D-alanine, EC 6.3.2.10
   UDP-N-acetylmuramoyl-L-alanyl-gamma-D-glutamyl-meso-2,6-diaminopimelate + ATP + D-Alanyl-D-alanine => ADP + UDP-N-acetylmuramoyl-L-alanyl-D-glutamyl-6-carboxy-L-lysyl-D-alanyl-D-alanine + Orthophosphate  (cytoplasmic)
   Genes: Afer_0598

13. meso-2,6-Diaminoheptanedioate => L-Lysine + CO2, EC 4.1.1.20
   meso-2,6-Diaminoheptanedioate => L-Lysine + CO2  (cytoplasmic)
   Genes: Afer_1814

14. (2S,4S)-4-Hydroxy-2,3,4,5-tetrahydrodipicolinate + NADH + H+ => 2,3,4,5-Tetrahydrodipicolinate + NAD+ + H2O, EC 1.17.1.8
   (2S,4S)-4-Hydroxy-2,3,4,5-tetrahydrodipicolinate + NADH + H+ => 2,3,4,5-Tetrahydrodipicolinate + NAD+ + H2O  (cytoplasmic)
   Genes: Afer_0645

15. ATP + L-Aspartate => ADP + 4-Phospho-L-aspartate, EC 2.7.2.4
   L-Aspartate + ATP => ADP + 4-Phospho-L-aspartate  (cytoplasmic)
   Genes: Afer_0111

Genes: Afer_0598, Afer_0112, Afer_0645, Afer_0661, Afer_1249, Afer_1816, Afer_1813, Afer_1814, Afer_1935, Afer_0657, Afer_0660, Afer_0646, Afer_0111, Afer_0939, Afer_0659